UDP-N-acetyl-alpha-D-mannosaminouronate biosynthesis in an organism or community that the file does not name
Subsystem of GCA_003269275.1 (dienerlab/2026_strain_course), a genome-scale metabolic model of an organism or community that the file does not name. It holds 3 reactions and 1 gene.

- H2O + UDP-N-acetylglucosamine -> UDP + N-Acetyl-D-mannosamine in the cytosol. UDP-N-acetyl-D-glucosamine 2-epimerase (EC 5.1.3.14), encoded by QLTS01000005_1_96. KEGG R00414; MetaNetX MNXR105025.
- UDP-N-acetylglucosamine <-> UDP-N-acetyl-D-mannosamine in the cytosol. UDP-N-acetyl-D-glucosamine 2-epimerase (EC 5.1.3.14), encoded by QLTS01000005_1_96. MetaNetX MNXR105024.
- H2O + UDP-N-acetyl-D-mannosamine -> UDP + N-Acetyl-D-mannosamine in the cytosol. N-acetyl-D-mannosamine N-acetylmannosaminohydrolase (EC 5.1.3.14), encoded by QLTS01000005_1_96. MetaNetX MNXR107680.